L-methionine biosynthesis I in an organism or community that the file does not name
Subsystem of output_orthofinder_from_IAI1 (PaulineGHG/aucomana), a genome-scale metabolic model of an organism or community that the file does not name. It holds 5 reactions and 6 genes.

- L-homoserine + succinyl-CoA → O-succinyl-L-homoserine + CoA in the cytosol. homoserine transsuccinylase, encoded by c4970.
- O-succinyl-L-homoserine + L-cysteine ⇌ L-cystathionine + H+ + succinate in the cytosol. cystathionine gamma-synthase, PLP-dependent, encoded by c4892.
- L-cystathionine + H2O → L-homocysteine + pyruvate + ammonium in the cytosol. cystathionine beta-lyase, PLP-dependent, encoded by (c3742) or (c2014).
- 5-methyltetrahydropteroyl tri-L-glutamate + L-homocysteine → tetrahydropteroyl tri-L-glutamate + L-methionine in the cytosol. 5-methyltetrahydropteroyltriglutamate- homocysteine S-methyltransferase, encoded by c4751.
- L-homocysteine + a 5-methyltetrahydrofolate → L-methionine + a tetrahydrofolate in the cytosol. homocysteine-N5-methyltetrahydrofolate transmethylase, B12-dependent, encoded by c4976.